MegaModel for ASV10516 from 3 GCFs (ModelSEED/ProjectNotebooks): Oxidative Phosphorylation
Organism: an organism or community that the file does not name
17 reactions and 28 genes.
The model file names no subsystems; reactions are grouped by the subsystem or pathway that their identifiers have in BiGG, VMH, KEGG or MetaCyc, so a group may be only a fragment of its pathway.

reaction | equation | compartment | EC | gene rule | PMID
CYO1b: cytochrome-c oxidase (2 protons) | 2 Ferrocytochrome C + 2 H+ + 0.5 O2 -> 2 Ferricytochrome c + H2O | cytosol | 1.9.3.1 | CVAR_RS06025 or CVAR_RS03930 or CVAR_RS03835 or CVAR_RS01045 or CVAR_RS06040 | -
CYTBD: cytochrome oxidase bd (ubiquinol-8: 2 protons) | Ubiquinol-8 [cytosol] + 2 H+ [cytosol] + 0.5 O2 [cytosol] -> Ubiquinone-8 [cytosol] + H2O [cytosol] + 2 H+ [extracellular space] | several | 1.10.3.14 | (CVAR_RS01020 and CVAR_RS01015) or unknown genes and CVAR_RS14365 and unknown genes and CVAR_RS06050 and unknown gene and CVAR_RS06055 and unknown genes and CVAR_RS01010 and CVAR_RS01005 and unknown genes | -
HYD1: hydrogenase (ubiquinone-8: 2 protons) | Hydrogen [cytosol] + 2 H+ [cytosol] + Ubiquinone-8 [cytosol] -> 2 H+ [extracellular space] + Ubiquinol-8 [cytosol] | several | 1.12.99.6 | unknown genes and CVAR_RS01020 and unknown genes | -
LDH_D2: D-lactate dehydrogenase | D-lactate + Ubiquinone-8 -> Pyruvate + Ubiquinol-8 | cytosol | 1.1.2.4 | CVAR_RS09975 or CVAR_RS07330 or CVAR_RS07350 | -
POX: pyruvate oxidase | H2O + Pyruvate + Ubiquinone-8 -> Acetate + CO2 + Ubiquinol-8 | cytosol | 1.2.2.2 | CVAR_RS04395 | -
L_LACD2: L-Lactate dehydrogenase (ubiquinone) | L-lactate + Ubiquinone-8 -> Pyruvate + Ubiquinol-8 | cytosol | 1.1.2.3 | CVAR_RS07700 or CVAR_RS14875 or CVAR_RS02905 or CVAR_RS05765 | -
NADH5: NADH dehydrogenase (ubiquinone-8 ) | H+ + NADH + Ubiquinone-8 -> NAD+ + Ubiquinol-8 | cytosol | 1.6.5.3 | CVAR_RS06990 | -
NADH9: NADH dehydrogenase (demethylmenaquinone-8 & 0 protons) | 2-Demethylmenaquinone 8 + H+ + NADH -> 2-Demethylmenaquinol 8 + NAD+ | cytosol | 1.6.5.3 | CVAR_RS06990 | -
NO3R1: Nitrate reductase (Ubiquinol-8) | Nitrate [cytosol] + 2 H+ [cytosol] + Ubiquinol-8 [cytosol] -> H2O [cytosol] + 2 H+ [extracellular space] + Nitrite [cytosol] + Ubiquinone-8 [cytosol] | several | 1.7.99.4 | CVAR_RS12305 | -
NTRIR2x: nitrite Reductase (NADH) | 5 H+ + 3 NADH + Nitrite -> 2 H2O + 3 NAD+ + Ammonium | cytosol | 1.7.1.15 | CVAR_RS12315 and CVAR_RS12305 and CVAR_RS12310 | -
SUCD4: succinate dehyrdogenase | FADH2 + Ubiquinone-8 <-> FAD + Ubiquinol-8 | cytosol | 1.3.99.1 | CVAR_RS14360 and CVAR_RS14355 | -
THD2: NAD(P) transhydrogenase | 2 H+ [extracellular space] + NADH [cytosol] + NADP+ [cytosol] -> 2 H+ [cytosol] + NAD+ [cytosol] + NADPH [cytosol] | several | 1.6.1.1 | CVAR_RS09425 and CVAR_RS09420 | -
FRD7: fumarate reductase | Fumarate + Ubiquinol-8 -> Ubiquinone-8 + Succinate | cytosol | 1.3.99.1 | - | -
SUCDi: succinate dehydrogenase (irreversible) | Ubiquinone-8 + Succinate -> Fumarate + Ubiquinol-8 | cytosol | 1.3.5.2 | CVAR_RS14360 or (CVAR_RS14360 and CVAR_RS14355) | -
L_LACD3: L-Lactate dehydrogenase (menaquinone) | L-lactate + Menaquinone 8 -> Menaquinol 8 + Pyruvate | cytosol | 1.1.2.3 | CVAR_RS07700 or CVAR_RS14875 or CVAR_RS05765 or CVAR_RS02905 | -
NO3R2: Nitrate reductase (Menaquinol-8) | 2 H+ [cytosol] + Menaquinol 8 [cytosol] + Nitrate [cytosol] -> H2O [cytosol] + 2 H+ [extracellular space] + Menaquinone 8 [cytosol] + Nitrite [cytosol] | several | 1.7.99.4 | CVAR_RS12310 or CVAR_RS12305 | -
NADH10: NADH dehydrogenase (menaquinone-8 & 0 protons) | H+ + Menaquinone 8 + NADH -> Menaquinol 8 + NAD+ | cytosol | 1.6.5.3 | CVAR_RS06990 | -

Genes: CVAR_RS06025, CVAR_RS03930, CVAR_RS03835, CVAR_RS01045, CVAR_RS06040, CVAR_RS01020, CVAR_RS01015, CVAR_RS14365, CVAR_RS06050, CVAR_RS06055, CVAR_RS01010, CVAR_RS01005, CVAR_RS09975, CVAR_RS07330, CVAR_RS07350, CVAR_RS07700, CVAR_RS14875, CVAR_RS02905, CVAR_RS05765, CVAR_RS06990, CVAR_RS12305, CVAR_RS12310, CVAR_RS12315, CVAR_RS04395, CVAR_RS14360, CVAR_RS14355, CVAR_RS09425, CVAR_RS09420